Aminosugar metabolism in Staphylococcus aureus A9719
Subsystem of AGORA2 Staphylococcus aureus A9719, a genome-scale metabolic model of Staphylococcus aureus A9719, version 2.01. It holds 13 reactions and 16 genes.

1. N-Acetylneuraminate lyase, EC 4.1.3.3
   N-acetylneuraminate -> N-acetyl-D-mannosamine + Pyruvate  (cytosol)
   Genes: SAMG_RS14375

2. N-Acetyl-D-Mannosamine Kinase, EC 2.7.1.60
   N-acetyl-D-mannosamine + ATP -> N-acetyl-D-mannosamine 6-phosphate(2-) + ADP + H+  (cytosol)
   Genes: SAMG_RS14380

3. N-acetylmannosamine 6-phosphate epimerase, EC 5.1.3.9
   N-acetyl-D-mannosamine 6-phosphate(2-) <-> N-acetyl-D-glucosamine 6-phosphate(2-)  (cytosol)
   Genes: SAMG_RS14390

4. N-Acetylglucosamine-6-Phosphate Deacetylase, EC 3.5.1.25
   N-acetyl-D-glucosamine 6-phosphate(2-) + H2O -> Acetate + D-Glucosamine 6-phosphate  (cytosol)
   Genes: SAMG_RS15750

5. Glucosamine-6-Phosphate Deaminase, EC 3.5.99.6
   D-Glucosamine 6-phosphate + H2O -> D-Fructose 6-phosphate + Ammonium  (cytosol)
   Genes: SAMG_RS09645

6. Glutamine-Fructose-6-Phosphate Transaminase, EC 2.6.1.16
   D-Fructose 6-phosphate + L-glutamine -> D-Glucosamine 6-phosphate + L-glutamate  (cytosol)
   Genes: 553588.3.1164.peg

7. UDP-N-acetyl-D-glucosamine 2-epimerase (Hydrolysis), EC 3.2.1.183, 5.1.3.14, 5.1.3.7
   H2O + UDP-N-acetyl-alpha-D-glucosamine(2-) <-> N-acetyl-D-mannosamine + H+ + UDP  (cytosol)
   Genes: SAMG_RS18010 or SAMG_RS13595 or SAMG_RS13640

8. UDP-N-Acetylglucosamine Diphosphorylase, EC 2.7.7.23
   N-Acetyl-D-glucosamine 1-phosphate + H+ + UTP -> Diphosphate + UDP-N-acetyl-alpha-D-glucosamine(2-)  (cytosol)
   Genes: 553588.3.1129_5_4.peg

9. UDP-N-acetylglucosamine 2-epimerase, EC 5.1.3.14
   UDP-N-acetyl-alpha-D-glucosamine(2-) <-> UDP-N-acetyl-D-mannosamine  (cytosol)
   Genes: SAMG_RS13595 or SAMG_RS13640 or SAMG_RS18010

10. beta-1,4-N-acetylmannosaminyltransferase, EC 2.4.1.187
   UDP-N-acetyl-D-mannosamine + Undecaprenyl diphospho N-acetyl-glucosamine <-> N-Acetyl-beta-D-mannosaminyl-1,4-N-acetyl-D- glucosaminyldiphosphoundecaprenol + H+ + UDP  (cytosol)
   Genes: SAMG_RS08055

11. UDP-N-acetyl-D-mannosamine oxidoreductase, EC 1.1.1.336
   H2O + 2 NAD+ + UDP-N-acetyl-D-mannosamine -> 3 H+ + 2 NADH + UDP-N-acetyl-D-mannosaminouronate  (cytosol)
   Genes: SAMG_RS13635

12. UDP-N-Acetylglucosamine 4-Epimerase, EC 5.1.3.7
   UDP-N-acetyl-alpha-D-glucosamine(2-) <-> UDP-N-acetyl-D-galactosamine(2-)  (cytosol)
   Genes: SAMG_RS13630 or SAMG_RS07410

13. UDP-N-acetylglucosamine 1-carboxyvinyltransferase (EC 2.5.1.7)
   Phosphoenolpyruvate + UDP-N-acetyl-alpha-D-glucosamine(2-) <-> phosphate + UDP-N-acetyl-3-O-(1-carboxyvinyl)-D-glucosamine  (cytosol)
   Genes: SAMG_RS17955 or SAMG_RS18075